Murein Recycling in an organism or community that the file does not name
Subsystem of GCF_020709285.1 (pascalaldo/bigg_models_data), a genome-scale metabolic model of an organism or community that the file does not name. It holds 15 reactions and 11 genes.
The model file names no subsystems; reactions are grouped by the subsystem or pathway that their identifiers have in BiGG, VMH, KEGG or MetaCyc, so a group may be only a fragment of its pathway.

reaction | equation | compartment | EC | gene rule | PMID
ACGAMK: N-acetylglucosamine kinase | N-Acetyl-D-glucosamine + ATP → N-Acetyl-D-glucosamine 6-phosphate + ADP + H+ | cytosol | 2.7.1.59 | CLOINNGCF_020709285_03430 | -
ALAALAD: D-alanine-D-alanine dipeptidase | D-Alanyl-D-alanine + H2O → 2 D-Alanine | cytosol | 3.4.13.22 | CLOINNGCF_020709285_09310 | -
LALGP: L-alanyl-gamma-L-glutamate peptidase | L-alanine-L-glutamate + H2O → L-Alanine + L-Glutamate | cytosol | 3.4.13.18 | CLOINNGCF_020709285_09325 | -
MDDEP3pp: Murein D,D-endopeptidase (murein5px4p) (periplasm) | H2O + Two disacharide linked murein units, pentapeptide crosslinked tetrapeptide (A2pm->D-ala) (middle of chain) → Two linked disacharide pentapeptide and tetrapeptide murein units (uncrosslinked, middle of chain) | periplasm | - | CLOINNGCF_020709285_04545 or CLOINNGCF_020709285_08290 | -
MDDEP4pp: Murein D,D-endopeptidase (murein4px4px4p) (periplasm) | H2O + Three disacharide linked murein units (tetrapeptide crosslinked tetrapeptide (A2pm->D-ala) & tetrapeptide corsslinked tetrapeptide (A2pm->D-ala)) (middle of chain) → Three disacharide linked murein units (tetrapeptide crosslinked tetrapeptide (A2pm->D-ala), one uncrosslinked tetrapaptide) (middle of chain) | periplasm | - | CLOINNGCF_020709285_04545 or CLOINNGCF_020709285_08290 | -
MLTGY4pp: Murein lytic transglycosylase (murein4px4p4p) (periplasm) | Three disacharide linked murein units (tetrapeptide crosslinked tetrapeptide (A2pm->D-ala), one uncrosslinked tetrapaptide) (middle of chain) → N-Acetyl-D-glucosamine(anhydrous)N-Acetylmuramyl-tetrapeptide + Two disacharide linked murein units, tetrapeptide corsslinked tetrapeptide (A2pm->D-ala) (middle of chain) | periplasm | - | - | -
AGM4PApp: N-Acetyl-D-glucosamine(anhydrous)N-Acetylmuramyl-tetrapeptide amidase (periplasm) | N-Acetyl-D-glucosamine(anhydrous)N-Acetylmuramyl-tetrapeptide + H2O → L-alanine-D-glutamate-meso-2,6-diaminoheptanedioate-D-alanine + N-Acetyl-D-glucosamine(anhydrous)N-Acetylmuramic acid | periplasm | - | CLOINNGCF_020709285_21350 | -
4PEPTabcpp: Tetrapeptide (LalaDgluMdapDala) transport via ABC system (periplasm) | L-alanine-D-glutamate-meso-2,6-diaminoheptanedioate-D-alanine [periplasm] + ATP [cytosol] + H2O [cytosol] → L-alanine-D-glutamate-meso-2,6-diaminoheptanedioate-D-alanine [cytosol] + ADP [cytosol] + H+ [cytosol] + Phosphate [cytosol] | several | - | CLOINNGCF_020709285_03255 or (CLOINNGCF_020709285_05275 and CLOINNGCF_020709285_05285 and CLOINNGCF_020709285_05290) or (CLOINNGCF_020709285_05275 and CLOINNGCF_020709285_05285 and CLOINNGCF_020709285_05290 and CLOINNGCF_020709285_15515) | -
4PCP: Tetrapeptide L,D-carboxypeptidase | L-alanine-D-glutamate-meso-2,6-diaminoheptanedioate-D-alanine + H2O → L-alanine-D-glutamate-meso-2,6-diaminoheptanedioate + D-Alanine | cytosol | - | - | -
UM3PL: UDP-N-acetylmuramate:L-alanyl-gamma-D-glutamyl-meso-diaminopimelate ligase | L-alanine-D-glutamate-meso-2,6-diaminoheptanedioate + ATP + UDP-N-acetylmuramate → ADP + H+ + Phosphate + UDP-N-acetylmuramoyl-L-alanyl-D-gamma-glutamyl-meso-2,6-diaminopimelate | cytosol | - | - | -
MDDEP1pp: Murein D,D-endopeptidase (murein4px4p) (periplasm) | H2O + Two disacharide linked murein units, tetrapeptide corsslinked tetrapeptide (A2pm->D-ala) (middle of chain) → Two linked disacharide tetrapeptide murein units (uncrosslinked, middle of chain) | periplasm | - | CLOINNGCF_020709285_04545 or CLOINNGCF_020709285_08290 | -
MLDEP2pp: Murein L,D-endopeptidase (murein5px3p) (periplasm) | H2O + Two disacharide linked murein units, pentapeptide corsslinked tripeptide (A2pm->A2pm) (middle of chain) → Two linked disacharide pentapeptide and tripeptide murein units (uncrosslinked, middle of chain) | periplasm | - | - | -
MLTGY2pp: Murein lytic transglycosylase (murein4p3p) (periplasm) | Two linked disacharide tetrapeptide and tripeptide murein units (uncrosslinked, middle of chain) → N-Acetyl-D-glucosamine(anhydrous)N-Acetylmuramyl-tripeptide + N-Acetyl-D-glucosamine(anhydrous)N-Acetylmuramyl-tetrapeptide | periplasm | - | - | -
AGM3PApp: N-Acetyl-D-glucosamine(anhydrous)N-Acetylmuramyl-tripeptide amidase (periplasm) | N-Acetyl-D-glucosamine(anhydrous)N-Acetylmuramyl-tripeptide + H2O → L-alanine-D-glutamate-meso-2,6-diaminoheptanedioate + N-Acetyl-D-glucosamine(anhydrous)N-Acetylmuramic acid | periplasm | - | CLOINNGCF_020709285_21350 | -
3PEPTabcpp: Tripeptide (LalaDgluMdap) transport via ABC system (periplasm) | L-alanine-D-glutamate-meso-2,6-diaminoheptanedioate [periplasm] + ATP [cytosol] + H2O [cytosol] → L-alanine-D-glutamate-meso-2,6-diaminoheptanedioate [cytosol] + ADP [cytosol] + H+ [cytosol] + Phosphate [cytosol] | several | - | CLOINNGCF_020709285_03255 or (CLOINNGCF_020709285_05275 and CLOINNGCF_020709285_05285 and CLOINNGCF_020709285_05290) or (CLOINNGCF_020709285_05275 and CLOINNGCF_020709285_05285 and CLOINNGCF_020709285_05290 and CLOINNGCF_020709285_15515) | -